Glycine, serine, alanine, and threonine metabolism in Campylobacter jejuni jejuni 81 176
Subsystem of AGORA2 Campylobacter jejuni jejuni 81 176, a genome-scale metabolic model of Campylobacter jejuni jejuni 81 176, version 2.01. It holds 12 reactions and 12 genes.

1. L-2-amino-3-oxobutanoate decarboxylation (spontaneous) (AOBUTDs), EC 1.1.1.381
   L-2-amino-3-oxobutanoic acid + H+ → ammonioacetone + CO2  (cytosol)

2. aspartate kinase, irreversible (ASPKi)
   L-aspartate + ATP → 4-Phospho-L-aspartate + ADP  (cytosol)
   Genes: 354242.17.599.peg

3. aspartate-semialdehyde dehydrogenase (ASAD), EC 1.2.1.11
   L-Aspartate 4-semialdehyde + NADP+ + phosphate ⇌ 4-Phospho-L-aspartate + H+ + NADPH  (cytosol)
   Genes: 354242.17.1062_2.peg

4. homoserine dehydrogenase (NADH) (HSDx), EC 1.1.1.3
   L-homoserine + NAD+ ⇌ L-Aspartate 4-semialdehyde + H+ + NADH  (cytosol)
   Genes: 354242.17.169.peg

5. homoserine dehydrogenase (NADPH) (HSDy), EC 1.1.1.3
   L-homoserine + NADP+ ⇌ L-Aspartate 4-semialdehyde + H+ + NADPH  (cytosol)
   Genes: 354242.17.169.peg

6. homoserine kinase (HSK), EC 2.7.1.39
   ATP + L-homoserine → ADP + H+ + O-phosphonato-L-homoserine(2-)  (cytosol)
   Genes: 354242.17.151_6.peg

7. Threonine Synthase (THRS), EC 4.2.3.1
   H2O + O-phosphonato-L-homoserine(2-) → phosphate + L-threonine  (cytosol)
   Genes: 354242.17.843.peg

8. L-Threonine Deaminase (THRD_L), EC 4.3.1.19
   L-threonine → 2-Oxobutanoate + Ammonium  (cytosol)
   Genes: 354242.17.856_1.peg or 354242.17.857_1.peg

9. 3-Phospho-D-glycerateNAD+ 2-oxidoreductase (PGCDr), EC 1.1.1.95
   3-Phospho-D-glycerate + NAD+ ⇌ 3-phosphonatooxypyruvate(3-) + H+ + NADH  (cytosol)
   Genes: 6666666.58933.peg.900

10. Phosphoserine Transaminase (PSERT), EC 2.6.1.52
   3-phosphonatooxypyruvate(3-) + L-glutamate → 2-Oxoglutarate + O-Phospho-L-serine  (cytosol)
   Genes: 354242.17.340_2.peg

11. Phosphoserine Phosphatase (L-Serine) (PSP_L), EC 3.1.3.3
   H2O + O-Phospho-L-serine → phosphate + L-serine  (cytosol)
   Genes: 354242.17.300_4.peg or 354242.17.761_4.peg

12. Glycine Hydroxymethyltransferase, Reversible (GHMT2r), EC 2.1.2.1
   L-serine + 5,6,7,8-Tetrahydrofolate ⇌ Glycine + H2O + 5,10-Methylenetetrahydrofolate  (cytosol)
   Genes: 354242.17.421.peg

Genes: 354242.17.1062_2.peg, 354242.17.599.peg, 354242.17.421.peg, 354242.17.169.peg, 354242.17.151_6.peg, 6666666.58933.peg.900, 354242.17.340_2.peg, 354242.17.300_4.peg, 354242.17.761_4.peg, 354242.17.856_1.peg, 354242.17.857_1.peg, 354242.17.843.peg